Pathway: Thiamine metabolism - Vibrio cholerae O1 M66-2
KEGG pathway vcm00730
Organism: Vibrio cholerae O1 M66-2 (Prokaryotes > Bacteria > other Gammaproteobacteria > Vibrio)
The steps and any description are KEGG's general ones. This genome's genes are matched to them by orthology.
Class: Metabolism > Metabolism of cofactors and vitamins

Thiamine biosynthesis, prokaryotes, AIR (+ DXP/tyrosine) => TMP/TPP (module M00127, complete in this genome)
1. Sulfur-carrier protein => Adenylyl-[sulfur-carrier protein]. Sulfur-carrier protein + ATP <=> Adenylyl-[sulfur-carrier protein] + Diphosphate (R07459, EC 2.7.7.73). Catalysed by sulfur carrier protein ThiS adenylyltransferase: thiF (VCM66_0063).
2. Adenylyl-[sulfur-carrier protein] => Thiocarboxy-[sulfur-carrier protein]. [Enzyme]-S-sulfanylcysteine + Adenylyl-[sulfur-carrier protein] + Reduced acceptor <=> AMP + Thiocarboxy-[sulfur-carrier protein] + [Enzyme]-cysteine + Acceptor (R07461, EC 2.8.1.4). Catalysed by tRNA uracil 4-sulfurtransferase: thiI (VCM66_0851).
3. New starting compound: L-Tyrosine => Iminoglycine. L-Tyrosine + S-Adenosyl-L-methionine + Reduced acceptor <=> Iminoglycine + 4-Cresol + 5'-Deoxyadenosine + L-Methionine + Acceptor (R10246, EC 4.1.99.19). Catalysed by 2-iminoacetate synthase: thiH (VCM66_0066).
4. 1-Deoxy-D-xylulose 5-phosphate + Iminoglycine + Thiocarboxy-[sulfur-carrier protein] => 2-[(2R,5Z)-2-Carboxy-4-methylthiazol-5(2H)-ylidene]ethyl phosphate. 1-Deoxy-D-xylulose 5-phosphate + Iminoglycine + Thiocarboxy-[sulfur-carrier protein] <=> 2-[(2R,5Z)-2-Carboxy-4-methylthiazol-5(2H)-ylidene]ethyl phosphate + Sulfur-carrier protein + 2 H2O (R10247, EC 2.8.1.10). Catalysed by thiazole synthase: thiG (VCM66_0065).
5. 2-[(2R,5Z)-2-Carboxy-4-methylthiazol-5(2H)-ylidene]ethyl phosphate => 2-(2-Carboxy-4-methylthiazol-5-yl)ethyl phosphate. Reaction R09977. No gene is listed for this step.
6. New starting compound: Aminoimidazole ribotide => 4-Amino-2-methyl-5-(phosphooxymethyl)pyrimidine. Aminoimidazole ribotide + S-Adenosyl-L-methionine <=> 4-Amino-2-methyl-5-(phosphooxymethyl)pyrimidine + 5'-Deoxyadenosine + L-Methionine + Formate + CO (R03472, EC 4.1.99.17). Catalysed by phosphomethylpyrimidine synthase: thiC (VCM66_0061).
7. 4-Amino-2-methyl-5-(phosphooxymethyl)pyrimidine => 4-Amino-5-hydroxymethyl-2-methylpyrimidine diphosphate. ATP + 4-Amino-2-methyl-5-(phosphooxymethyl)pyrimidine <=> ADP + 4-Amino-5-hydroxymethyl-2-methylpyrimidine diphosphate (R04509, EC 2.7.4.7). Catalysed by hydroxymethylpyrimidine/phosphomethylpyrimidine kinase: thiD (VCM66_1251).
8. 4-Amino-5-hydroxymethyl-2-methylpyrimidine diphosphate + 2-(2-Carboxy-4-methylthiazol-5-yl)ethyl phosphate => Thiamin monophosphate. 4-Amino-5-hydroxymethyl-2-methylpyrimidine diphosphate + 2-(2-Carboxy-4-methylthiazol-5-yl)ethyl phosphate <=> Thiamin monophosphate + Diphosphate + CO2 (R10712, EC 2.5.1.3). Catalysed by thiamine-phosphate pyrophosphorylase: thiE (VCM66_0062).
9. Thiamin monophosphate => Thiamin diphosphate. ATP + Thiamin monophosphate <=> ADP + Thiamin diphosphate (R00617, EC 2.7.4.16). Catalysed by thiamine-monophosphate kinase: thiL (VCM66_2189).

Further reactions
- Thiamin monophosphate => Thiamine. Thiamin monophosphate + H2O <=> Thiamine + Orthophosphate (R02135, EC 3.1.3.100). Catalysed by ribosome biogenesis GTPase / thiamine phosphate phosphatase: rsgA (VCM66_0324).
- 4-Amino-5-hydroxymethyl-2-methylpyrimidine => 4-Amino-2-methyl-5-(phosphooxymethyl)pyrimidine. ATP + 4-Amino-5-hydroxymethyl-2-methylpyrimidine <=> ADP + 4-Amino-2-methyl-5-(phosphooxymethyl)pyrimidine (R03471, EC 2.7.1.49). Catalysed by hydroxymethylpyrimidine/phosphomethylpyrimidine kinase: thiD.
- Thiamin diphosphate => Thiamin monophosphate. Thiamin diphosphate + H2O <=> Thiamin monophosphate + Orthophosphate (R00615, EC 3.6.1.-). Catalysed by ribosome biogenesis GTPase / thiamine phosphate phosphatase: rsgA.
- Thiamin diphosphate => Thiamin triphosphate. Thiamin diphosphate + ADP <=> Thiamin triphosphate + AMP (R11319, EC 2.7.4.3). Catalysed by adenylate kinase: adk (VCM66_0942).
- D-Glyceraldehyde 3-phosphate + Pyruvate => 1-Deoxy-D-xylulose 5-phosphate. Pyruvate + D-Glyceraldehyde 3-phosphate <=> 1-Deoxy-D-xylulose 5-phosphate + CO2 (R05636, EC 2.2.1.7). Catalysed by 1-deoxy-D-xylulose-5-phosphate synthase: dxs (VCM66_0846).
- [Enzyme]-cysteine + L-Cysteine => [Enzyme]-S-sulfanylcysteine. [Enzyme]-cysteine + L-Cysteine <=> [Enzyme]-S-sulfanylcysteine + L-Alanine (R07460, EC 2.8.1.7). Catalysed by cysteine desulfurase: VCM66_0706.

Modules complete in this genome
- Thiamine biosynthesis, prokaryotes, AIR (+ DXP/tyrosine) => TMP/TPP (M00127)
